purine metabolism (elixir2026-project22/automatic_layout_following_our_rules), a genome-scale metabolic model of an organism or community that the file does not name: subsystems with one or two reactions (part 2 of 3)

EC 5.6.2.6 RNA 3'-5' helicase
- H2O + ATP <-> phosphate + ADP in the default. BR22769 (EC 2.4.2.12, 2.4.99.26, 2.7.4.3, 3.1.11.5, 3.1.15.1, 3.1.3.1, 3.1.3.10, 3.1.3.2, 3.1.3.25, 3.1.3.26, 3.1.3.41, 3.1.3.48, 3.1.3.49, 3.1.3.5, 3.1.3.8, 3.1.4.12, 3.1.4.16, 3.1.4.37, 3.4.21.53, 3.4.24.56, 3.4.25.2, 3.6.1.1, 3.6.1.10, 3.6.1.15, 3.6.1.25, 3.6.1.28, 3.6.1.42, 3.6.1.45, 3.6.1.5, 3.6.1.6, 3.6.1.9, 3.6.4.10, 3.6.4.6, 3.6.4.7, 3.6.5.3, 3.6.5.4, 3.6.5.5, 3.6.5.6, 5.6.1.1, 5.6.1.10, 5.6.1.5, 5.6.2.2, 5.6.2.3, 5.6.2.4, 5.6.2.5, 5.6.2.6, 5.6.2.7, 6.3.2.6, 7.1.2.1, 7.1.2.2, 7.2.2.1, 7.2.2.10, 7.2.2.13, 7.2.2.6, 7.3.2.7, 7.4.2.10, 7.4.2.3, 7.4.2.4, 7.4.2.5, 7.4.2.8, 7.5.2.1, 7.6.2.1, 7.6.2.2, 7.6.2.9), no gene assigned.

EC 5.6.2.7 DEAD-box RNA helicase
- H2O + ATP <-> phosphate + ADP in the default. BR22769 (EC 2.4.2.12, 2.4.99.26, 2.7.4.3, 3.1.11.5, 3.1.15.1, 3.1.3.1, 3.1.3.10, 3.1.3.2, 3.1.3.25, 3.1.3.26, 3.1.3.41, 3.1.3.48, 3.1.3.49, 3.1.3.5, 3.1.3.8, 3.1.4.12, 3.1.4.16, 3.1.4.37, 3.4.21.53, 3.4.24.56, 3.4.25.2, 3.6.1.1, 3.6.1.10, 3.6.1.15, 3.6.1.25, 3.6.1.28, 3.6.1.42, 3.6.1.45, 3.6.1.5, 3.6.1.6, 3.6.1.9, 3.6.4.10, 3.6.4.6, 3.6.4.7, 3.6.5.3, 3.6.5.4, 3.6.5.5, 3.6.5.6, 5.6.1.1, 5.6.1.10, 5.6.1.5, 5.6.2.2, 5.6.2.3, 5.6.2.4, 5.6.2.5, 5.6.2.6, 5.6.2.7, 6.3.2.6, 7.1.2.1, 7.1.2.2, 7.2.2.1, 7.2.2.10, 7.2.2.13, 7.2.2.6, 7.3.2.7, 7.4.2.10, 7.4.2.3, 7.4.2.4, 7.4.2.5, 7.4.2.8, 7.5.2.1, 7.6.2.1, 7.6.2.2, 7.6.2.9), no gene assigned.

EC 6.3.2.6 phosphoribosylaminoimidazolesuccinocarboxamide synthase
- H2O + ATP <-> phosphate + ADP in the default. BR22769 (EC 2.4.2.12, 2.4.99.26, 2.7.4.3, 3.1.11.5, 3.1.15.1, 3.1.3.1, 3.1.3.10, 3.1.3.2, 3.1.3.25, 3.1.3.26, 3.1.3.41, 3.1.3.48, 3.1.3.49, 3.1.3.5, 3.1.3.8, 3.1.4.12, 3.1.4.16, 3.1.4.37, 3.4.21.53, 3.4.24.56, 3.4.25.2, 3.6.1.1, 3.6.1.10, 3.6.1.15, 3.6.1.25, 3.6.1.28, 3.6.1.42, 3.6.1.45, 3.6.1.5, 3.6.1.6, 3.6.1.9, 3.6.4.10, 3.6.4.6, 3.6.4.7, 3.6.5.3, 3.6.5.4, 3.6.5.5, 3.6.5.6, 5.6.1.1, 5.6.1.10, 5.6.1.5, 5.6.2.2, 5.6.2.3, 5.6.2.4, 5.6.2.5, 5.6.2.6, 5.6.2.7, 6.3.2.6, 7.1.2.1, 7.1.2.2, 7.2.2.1, 7.2.2.10, 7.2.2.13, 7.2.2.6, 7.3.2.7, 7.4.2.10, 7.4.2.3, 7.4.2.4, 7.4.2.5, 7.4.2.8, 7.5.2.1, 7.6.2.1, 7.6.2.2, 7.6.2.9), no gene assigned.
- L-aspartate + 5-amino-1-(5-phospho-D-ribosyl)imidazole-4-carboxylate + ATP <-> phosphate + ADP + (S)-2-[5-amino-1-(5-phospho-D-ribosyl)imidazole-4-carboxamido]succinate in the default. BR122 (EC 6.3.2.6), no gene assigned.

EC 6.3.4.B4 ribulose bisphosphate carboxylase/oxygenase activase
- H2O + ATP <-> phosphate + ADP in the default. BR22769 (EC 2.4.2.12, 2.4.99.26, 2.7.4.3, 3.1.11.5, 3.1.15.1, 3.1.3.1, 3.1.3.10, 3.1.3.2, 3.1.3.25, 3.1.3.26, 3.1.3.41, 3.1.3.48, 3.1.3.49, 3.1.3.5, 3.1.3.8, 3.1.4.12, 3.1.4.16, 3.1.4.37, 3.4.21.53, 3.4.24.56, 3.4.25.2, 3.6.1.1, 3.6.1.10, 3.6.1.15, 3.6.1.25, 3.6.1.28, 3.6.1.42, 3.6.1.45, 3.6.1.5, 3.6.1.6, 3.6.1.9, 3.6.4.10, 3.6.4.6, 3.6.4.7, 3.6.5.3, 3.6.5.4, 3.6.5.5, 3.6.5.6, 5.6.1.1, 5.6.1.10, 5.6.1.5, 5.6.2.2, 5.6.2.3, 5.6.2.4, 5.6.2.5, 5.6.2.6, 5.6.2.7, 6.3.2.6, 7.1.2.1, 7.1.2.2, 7.2.2.1, 7.2.2.10, 7.2.2.13, 7.2.2.6, 7.3.2.7, 7.4.2.10, 7.4.2.3, 7.4.2.4, 7.4.2.5, 7.4.2.8, 7.5.2.1, 7.6.2.1, 7.6.2.2, 7.6.2.9), no gene assigned.

EC 7.1.2.1 P-type H+-exporting transporter
- H2O + ATP <-> phosphate + ADP in the default. BR22769 (EC 2.4.2.12, 2.4.99.26, 2.7.4.3, 3.1.11.5, 3.1.15.1, 3.1.3.1, 3.1.3.10, 3.1.3.2, 3.1.3.25, 3.1.3.26, 3.1.3.41, 3.1.3.48, 3.1.3.49, 3.1.3.5, 3.1.3.8, 3.1.4.12, 3.1.4.16, 3.1.4.37, 3.4.21.53, 3.4.24.56, 3.4.25.2, 3.6.1.1, 3.6.1.10, 3.6.1.15, 3.6.1.25, 3.6.1.28, 3.6.1.42, 3.6.1.45, 3.6.1.5, 3.6.1.6, 3.6.1.9, 3.6.4.10, 3.6.4.6, 3.6.4.7, 3.6.5.3, 3.6.5.4, 3.6.5.5, 3.6.5.6, 5.6.1.1, 5.6.1.10, 5.6.1.5, 5.6.2.2, 5.6.2.3, 5.6.2.4, 5.6.2.5, 5.6.2.6, 5.6.2.7, 6.3.2.6, 7.1.2.1, 7.1.2.2, 7.2.2.1, 7.2.2.10, 7.2.2.13, 7.2.2.6, 7.3.2.7, 7.4.2.10, 7.4.2.3, 7.4.2.4, 7.4.2.5, 7.4.2.8, 7.5.2.1, 7.6.2.1, 7.6.2.2, 7.6.2.9), no gene assigned.

EC 7.1.2.2 H+-transporting two-sector ATPase
- H2O + ATP <-> phosphate + ADP in the default. BR22769 (EC 2.4.2.12, 2.4.99.26, 2.7.4.3, 3.1.11.5, 3.1.15.1, 3.1.3.1, 3.1.3.10, 3.1.3.2, 3.1.3.25, 3.1.3.26, 3.1.3.41, 3.1.3.48, 3.1.3.49, 3.1.3.5, 3.1.3.8, 3.1.4.12, 3.1.4.16, 3.1.4.37, 3.4.21.53, 3.4.24.56, 3.4.25.2, 3.6.1.1, 3.6.1.10, 3.6.1.15, 3.6.1.25, 3.6.1.28, 3.6.1.42, 3.6.1.45, 3.6.1.5, 3.6.1.6, 3.6.1.9, 3.6.4.10, 3.6.4.6, 3.6.4.7, 3.6.5.3, 3.6.5.4, 3.6.5.5, 3.6.5.6, 5.6.1.1, 5.6.1.10, 5.6.1.5, 5.6.2.2, 5.6.2.3, 5.6.2.4, 5.6.2.5, 5.6.2.6, 5.6.2.7, 6.3.2.6, 7.1.2.1, 7.1.2.2, 7.2.2.1, 7.2.2.10, 7.2.2.13, 7.2.2.6, 7.3.2.7, 7.4.2.10, 7.4.2.3, 7.4.2.4, 7.4.2.5, 7.4.2.8, 7.5.2.1, 7.6.2.1, 7.6.2.2, 7.6.2.9), no gene assigned.

EC 7.2.2.1 Na+-transporting two-sector ATPase
- H2O + ATP <-> phosphate + ADP in the default. BR22769 (EC 2.4.2.12, 2.4.99.26, 2.7.4.3, 3.1.11.5, 3.1.15.1, 3.1.3.1, 3.1.3.10, 3.1.3.2, 3.1.3.25, 3.1.3.26, 3.1.3.41, 3.1.3.48, 3.1.3.49, 3.1.3.5, 3.1.3.8, 3.1.4.12, 3.1.4.16, 3.1.4.37, 3.4.21.53, 3.4.24.56, 3.4.25.2, 3.6.1.1, 3.6.1.10, 3.6.1.15, 3.6.1.25, 3.6.1.28, 3.6.1.42, 3.6.1.45, 3.6.1.5, 3.6.1.6, 3.6.1.9, 3.6.4.10, 3.6.4.6, 3.6.4.7, 3.6.5.3, 3.6.5.4, 3.6.5.5, 3.6.5.6, 5.6.1.1, 5.6.1.10, 5.6.1.5, 5.6.2.2, 5.6.2.3, 5.6.2.4, 5.6.2.5, 5.6.2.6, 5.6.2.7, 6.3.2.6, 7.1.2.1, 7.1.2.2, 7.2.2.1, 7.2.2.10, 7.2.2.13, 7.2.2.6, 7.3.2.7, 7.4.2.10, 7.4.2.3, 7.4.2.4, 7.4.2.5, 7.4.2.8, 7.5.2.1, 7.6.2.1, 7.6.2.2, 7.6.2.9), no gene assigned.

EC 7.2.2.10 P-type Ca2+ transporter
- H2O + ATP <-> phosphate + ADP in the default. BR22769 (EC 2.4.2.12, 2.4.99.26, 2.7.4.3, 3.1.11.5, 3.1.15.1, 3.1.3.1, 3.1.3.10, 3.1.3.2, 3.1.3.25, 3.1.3.26, 3.1.3.41, 3.1.3.48, 3.1.3.49, 3.1.3.5, 3.1.3.8, 3.1.4.12, 3.1.4.16, 3.1.4.37, 3.4.21.53, 3.4.24.56, 3.4.25.2, 3.6.1.1, 3.6.1.10, 3.6.1.15, 3.6.1.25, 3.6.1.28, 3.6.1.42, 3.6.1.45, 3.6.1.5, 3.6.1.6, 3.6.1.9, 3.6.4.10, 3.6.4.6, 3.6.4.7, 3.6.5.3, 3.6.5.4, 3.6.5.5, 3.6.5.6, 5.6.1.1, 5.6.1.10, 5.6.1.5, 5.6.2.2, 5.6.2.3, 5.6.2.4, 5.6.2.5, 5.6.2.6, 5.6.2.7, 6.3.2.6, 7.1.2.1, 7.1.2.2, 7.2.2.1, 7.2.2.10, 7.2.2.13, 7.2.2.6, 7.3.2.7, 7.4.2.10, 7.4.2.3, 7.4.2.4, 7.4.2.5, 7.4.2.8, 7.5.2.1, 7.6.2.1, 7.6.2.2, 7.6.2.9), no gene assigned.

EC 7.2.2.13 Na+/K+-exchanging ATPase
- H2O + ATP <-> phosphate + ADP in the default. BR22769 (EC 2.4.2.12, 2.4.99.26, 2.7.4.3, 3.1.11.5, 3.1.15.1, 3.1.3.1, 3.1.3.10, 3.1.3.2, 3.1.3.25, 3.1.3.26, 3.1.3.41, 3.1.3.48, 3.1.3.49, 3.1.3.5, 3.1.3.8, 3.1.4.12, 3.1.4.16, 3.1.4.37, 3.4.21.53, 3.4.24.56, 3.4.25.2, 3.6.1.1, 3.6.1.10, 3.6.1.15, 3.6.1.25, 3.6.1.28, 3.6.1.42, 3.6.1.45, 3.6.1.5, 3.6.1.6, 3.6.1.9, 3.6.4.10, 3.6.4.6, 3.6.4.7, 3.6.5.3, 3.6.5.4, 3.6.5.5, 3.6.5.6, 5.6.1.1, 5.6.1.10, 5.6.1.5, 5.6.2.2, 5.6.2.3, 5.6.2.4, 5.6.2.5, 5.6.2.6, 5.6.2.7, 6.3.2.6, 7.1.2.1, 7.1.2.2, 7.2.2.1, 7.2.2.10, 7.2.2.13, 7.2.2.6, 7.3.2.7, 7.4.2.10, 7.4.2.3, 7.4.2.4, 7.4.2.5, 7.4.2.8, 7.5.2.1, 7.6.2.1, 7.6.2.2, 7.6.2.9), no gene assigned.

EC 7.2.2.6 P-type K+ transporter
- H2O + ATP <-> phosphate + ADP in the default. BR22769 (EC 2.4.2.12, 2.4.99.26, 2.7.4.3, 3.1.11.5, 3.1.15.1, 3.1.3.1, 3.1.3.10, 3.1.3.2, 3.1.3.25, 3.1.3.26, 3.1.3.41, 3.1.3.48, 3.1.3.49, 3.1.3.5, 3.1.3.8, 3.1.4.12, 3.1.4.16, 3.1.4.37, 3.4.21.53, 3.4.24.56, 3.4.25.2, 3.6.1.1, 3.6.1.10, 3.6.1.15, 3.6.1.25, 3.6.1.28, 3.6.1.42, 3.6.1.45, 3.6.1.5, 3.6.1.6, 3.6.1.9, 3.6.4.10, 3.6.4.6, 3.6.4.7, 3.6.5.3, 3.6.5.4, 3.6.5.5, 3.6.5.6, 5.6.1.1, 5.6.1.10, 5.6.1.5, 5.6.2.2, 5.6.2.3, 5.6.2.4, 5.6.2.5, 5.6.2.6, 5.6.2.7, 6.3.2.6, 7.1.2.1, 7.1.2.2, 7.2.2.1, 7.2.2.10, 7.2.2.13, 7.2.2.6, 7.3.2.7, 7.4.2.10, 7.4.2.3, 7.4.2.4, 7.4.2.5, 7.4.2.8, 7.5.2.1, 7.6.2.1, 7.6.2.2, 7.6.2.9), no gene assigned.

EC 7.3.2.7 arsenite-transporting ATPase
- H2O + ATP <-> phosphate + ADP in the default. BR22769 (EC 2.4.2.12, 2.4.99.26, 2.7.4.3, 3.1.11.5, 3.1.15.1, 3.1.3.1, 3.1.3.10, 3.1.3.2, 3.1.3.25, 3.1.3.26, 3.1.3.41, 3.1.3.48, 3.1.3.49, 3.1.3.5, 3.1.3.8, 3.1.4.12, 3.1.4.16, 3.1.4.37, 3.4.21.53, 3.4.24.56, 3.4.25.2, 3.6.1.1, 3.6.1.10, 3.6.1.15, 3.6.1.25, 3.6.1.28, 3.6.1.42, 3.6.1.45, 3.6.1.5, 3.6.1.6, 3.6.1.9, 3.6.4.10, 3.6.4.6, 3.6.4.7, 3.6.5.3, 3.6.5.4, 3.6.5.5, 3.6.5.6, 5.6.1.1, 5.6.1.10, 5.6.1.5, 5.6.2.2, 5.6.2.3, 5.6.2.4, 5.6.2.5, 5.6.2.6, 5.6.2.7, 6.3.2.6, 7.1.2.1, 7.1.2.2, 7.2.2.1, 7.2.2.10, 7.2.2.13, 7.2.2.6, 7.3.2.7, 7.4.2.10, 7.4.2.3, 7.4.2.4, 7.4.2.5, 7.4.2.8, 7.5.2.1, 7.6.2.1, 7.6.2.2, 7.6.2.9), no gene assigned.

EC 7.4.2.10 ABC-type glutathione transporter
- H2O + ATP <-> phosphate + ADP in the default. BR22769 (EC 2.4.2.12, 2.4.99.26, 2.7.4.3, 3.1.11.5, 3.1.15.1, 3.1.3.1, 3.1.3.10, 3.1.3.2, 3.1.3.25, 3.1.3.26, 3.1.3.41, 3.1.3.48, 3.1.3.49, 3.1.3.5, 3.1.3.8, 3.1.4.12, 3.1.4.16, 3.1.4.37, 3.4.21.53, 3.4.24.56, 3.4.25.2, 3.6.1.1, 3.6.1.10, 3.6.1.15, 3.6.1.25, 3.6.1.28, 3.6.1.42, 3.6.1.45, 3.6.1.5, 3.6.1.6, 3.6.1.9, 3.6.4.10, 3.6.4.6, 3.6.4.7, 3.6.5.3, 3.6.5.4, 3.6.5.5, 3.6.5.6, 5.6.1.1, 5.6.1.10, 5.6.1.5, 5.6.2.2, 5.6.2.3, 5.6.2.4, 5.6.2.5, 5.6.2.6, 5.6.2.7, 6.3.2.6, 7.1.2.1, 7.1.2.2, 7.2.2.1, 7.2.2.10, 7.2.2.13, 7.2.2.6, 7.3.2.7, 7.4.2.10, 7.4.2.3, 7.4.2.4, 7.4.2.5, 7.4.2.8, 7.5.2.1, 7.6.2.1, 7.6.2.2, 7.6.2.9), no gene assigned.

EC 7.4.2.3 mitochondrial protein-transporting ATPase
- H2O + ATP <-> phosphate + ADP in the default. BR22769 (EC 2.4.2.12, 2.4.99.26, 2.7.4.3, 3.1.11.5, 3.1.15.1, 3.1.3.1, 3.1.3.10, 3.1.3.2, 3.1.3.25, 3.1.3.26, 3.1.3.41, 3.1.3.48, 3.1.3.49, 3.1.3.5, 3.1.3.8, 3.1.4.12, 3.1.4.16, 3.1.4.37, 3.4.21.53, 3.4.24.56, 3.4.25.2, 3.6.1.1, 3.6.1.10, 3.6.1.15, 3.6.1.25, 3.6.1.28, 3.6.1.42, 3.6.1.45, 3.6.1.5, 3.6.1.6, 3.6.1.9, 3.6.4.10, 3.6.4.6, 3.6.4.7, 3.6.5.3, 3.6.5.4, 3.6.5.5, 3.6.5.6, 5.6.1.1, 5.6.1.10, 5.6.1.5, 5.6.2.2, 5.6.2.3, 5.6.2.4, 5.6.2.5, 5.6.2.6, 5.6.2.7, 6.3.2.6, 7.1.2.1, 7.1.2.2, 7.2.2.1, 7.2.2.10, 7.2.2.13, 7.2.2.6, 7.3.2.7, 7.4.2.10, 7.4.2.3, 7.4.2.4, 7.4.2.5, 7.4.2.8, 7.5.2.1, 7.6.2.1, 7.6.2.2, 7.6.2.9), no gene assigned.

EC 7.4.2.4 chloroplast protein-transporting ATPase
- H2O + ATP <-> phosphate + ADP in the default. BR22769 (EC 2.4.2.12, 2.4.99.26, 2.7.4.3, 3.1.11.5, 3.1.15.1, 3.1.3.1, 3.1.3.10, 3.1.3.2, 3.1.3.25, 3.1.3.26, 3.1.3.41, 3.1.3.48, 3.1.3.49, 3.1.3.5, 3.1.3.8, 3.1.4.12, 3.1.4.16, 3.1.4.37, 3.4.21.53, 3.4.24.56, 3.4.25.2, 3.6.1.1, 3.6.1.10, 3.6.1.15, 3.6.1.25, 3.6.1.28, 3.6.1.42, 3.6.1.45, 3.6.1.5, 3.6.1.6, 3.6.1.9, 3.6.4.10, 3.6.4.6, 3.6.4.7, 3.6.5.3, 3.6.5.4, 3.6.5.5, 3.6.5.6, 5.6.1.1, 5.6.1.10, 5.6.1.5, 5.6.2.2, 5.6.2.3, 5.6.2.4, 5.6.2.5, 5.6.2.6, 5.6.2.7, 6.3.2.6, 7.1.2.1, 7.1.2.2, 7.2.2.1, 7.2.2.10, 7.2.2.13, 7.2.2.6, 7.3.2.7, 7.4.2.10, 7.4.2.3, 7.4.2.4, 7.4.2.5, 7.4.2.8, 7.5.2.1, 7.6.2.1, 7.6.2.2, 7.6.2.9), no gene assigned.

EC 7.4.2.5 bacterial ABC-type protein transporter
- H2O + ATP <-> phosphate + ADP in the default. BR22769 (EC 2.4.2.12, 2.4.99.26, 2.7.4.3, 3.1.11.5, 3.1.15.1, 3.1.3.1, 3.1.3.10, 3.1.3.2, 3.1.3.25, 3.1.3.26, 3.1.3.41, 3.1.3.48, 3.1.3.49, 3.1.3.5, 3.1.3.8, 3.1.4.12, 3.1.4.16, 3.1.4.37, 3.4.21.53, 3.4.24.56, 3.4.25.2, 3.6.1.1, 3.6.1.10, 3.6.1.15, 3.6.1.25, 3.6.1.28, 3.6.1.42, 3.6.1.45, 3.6.1.5, 3.6.1.6, 3.6.1.9, 3.6.4.10, 3.6.4.6, 3.6.4.7, 3.6.5.3, 3.6.5.4, 3.6.5.5, 3.6.5.6, 5.6.1.1, 5.6.1.10, 5.6.1.5, 5.6.2.2, 5.6.2.3, 5.6.2.4, 5.6.2.5, 5.6.2.6, 5.6.2.7, 6.3.2.6, 7.1.2.1, 7.1.2.2, 7.2.2.1, 7.2.2.10, 7.2.2.13, 7.2.2.6, 7.3.2.7, 7.4.2.10, 7.4.2.3, 7.4.2.4, 7.4.2.5, 7.4.2.8, 7.5.2.1, 7.6.2.1, 7.6.2.2, 7.6.2.9), no gene assigned.

EC 7.4.2.8 protein-secreting ATPase
- H2O + ATP <-> phosphate + ADP in the default. BR22769 (EC 2.4.2.12, 2.4.99.26, 2.7.4.3, 3.1.11.5, 3.1.15.1, 3.1.3.1, 3.1.3.10, 3.1.3.2, 3.1.3.25, 3.1.3.26, 3.1.3.41, 3.1.3.48, 3.1.3.49, 3.1.3.5, 3.1.3.8, 3.1.4.12, 3.1.4.16, 3.1.4.37, 3.4.21.53, 3.4.24.56, 3.4.25.2, 3.6.1.1, 3.6.1.10, 3.6.1.15, 3.6.1.25, 3.6.1.28, 3.6.1.42, 3.6.1.45, 3.6.1.5, 3.6.1.6, 3.6.1.9, 3.6.4.10, 3.6.4.6, 3.6.4.7, 3.6.5.3, 3.6.5.4, 3.6.5.5, 3.6.5.6, 5.6.1.1, 5.6.1.10, 5.6.1.5, 5.6.2.2, 5.6.2.3, 5.6.2.4, 5.6.2.5, 5.6.2.6, 5.6.2.7, 6.3.2.6, 7.1.2.1, 7.1.2.2, 7.2.2.1, 7.2.2.10, 7.2.2.13, 7.2.2.6, 7.3.2.7, 7.4.2.10, 7.4.2.3, 7.4.2.4, 7.4.2.5, 7.4.2.8, 7.5.2.1, 7.6.2.1, 7.6.2.2, 7.6.2.9), no gene assigned.

EC 7.5.2.1 ABC-type maltose transporter
- H2O + ATP <-> phosphate + ADP in the default. BR22769 (EC 2.4.2.12, 2.4.99.26, 2.7.4.3, 3.1.11.5, 3.1.15.1, 3.1.3.1, 3.1.3.10, 3.1.3.2, 3.1.3.25, 3.1.3.26, 3.1.3.41, 3.1.3.48, 3.1.3.49, 3.1.3.5, 3.1.3.8, 3.1.4.12, 3.1.4.16, 3.1.4.37, 3.4.21.53, 3.4.24.56, 3.4.25.2, 3.6.1.1, 3.6.1.10, 3.6.1.15, 3.6.1.25, 3.6.1.28, 3.6.1.42, 3.6.1.45, 3.6.1.5, 3.6.1.6, 3.6.1.9, 3.6.4.10, 3.6.4.6, 3.6.4.7, 3.6.5.3, 3.6.5.4, 3.6.5.5, 3.6.5.6, 5.6.1.1, 5.6.1.10, 5.6.1.5, 5.6.2.2, 5.6.2.3, 5.6.2.4, 5.6.2.5, 5.6.2.6, 5.6.2.7, 6.3.2.6, 7.1.2.1, 7.1.2.2, 7.2.2.1, 7.2.2.10, 7.2.2.13, 7.2.2.6, 7.3.2.7, 7.4.2.10, 7.4.2.3, 7.4.2.4, 7.4.2.5, 7.4.2.8, 7.5.2.1, 7.6.2.1, 7.6.2.2, 7.6.2.9), no gene assigned.

EC 7.6.2.1 P-type phospholipid transporter
- H2O + ATP <-> phosphate + ADP in the default. BR22769 (EC 2.4.2.12, 2.4.99.26, 2.7.4.3, 3.1.11.5, 3.1.15.1, 3.1.3.1, 3.1.3.10, 3.1.3.2, 3.1.3.25, 3.1.3.26, 3.1.3.41, 3.1.3.48, 3.1.3.49, 3.1.3.5, 3.1.3.8, 3.1.4.12, 3.1.4.16, 3.1.4.37, 3.4.21.53, 3.4.24.56, 3.4.25.2, 3.6.1.1, 3.6.1.10, 3.6.1.15, 3.6.1.25, 3.6.1.28, 3.6.1.42, 3.6.1.45, 3.6.1.5, 3.6.1.6, 3.6.1.9, 3.6.4.10, 3.6.4.6, 3.6.4.7, 3.6.5.3, 3.6.5.4, 3.6.5.5, 3.6.5.6, 5.6.1.1, 5.6.1.10, 5.6.1.5, 5.6.2.2, 5.6.2.3, 5.6.2.4, 5.6.2.5, 5.6.2.6, 5.6.2.7, 6.3.2.6, 7.1.2.1, 7.1.2.2, 7.2.2.1, 7.2.2.10, 7.2.2.13, 7.2.2.6, 7.3.2.7, 7.4.2.10, 7.4.2.3, 7.4.2.4, 7.4.2.5, 7.4.2.8, 7.5.2.1, 7.6.2.1, 7.6.2.2, 7.6.2.9), no gene assigned.

EC 7.6.2.2 ABC-type xenobiotic transporter
- H2O + ATP <-> phosphate + ADP in the default. BR22769 (EC 2.4.2.12, 2.4.99.26, 2.7.4.3, 3.1.11.5, 3.1.15.1, 3.1.3.1, 3.1.3.10, 3.1.3.2, 3.1.3.25, 3.1.3.26, 3.1.3.41, 3.1.3.48, 3.1.3.49, 3.1.3.5, 3.1.3.8, 3.1.4.12, 3.1.4.16, 3.1.4.37, 3.4.21.53, 3.4.24.56, 3.4.25.2, 3.6.1.1, 3.6.1.10, 3.6.1.15, 3.6.1.25, 3.6.1.28, 3.6.1.42, 3.6.1.45, 3.6.1.5, 3.6.1.6, 3.6.1.9, 3.6.4.10, 3.6.4.6, 3.6.4.7, 3.6.5.3, 3.6.5.4, 3.6.5.5, 3.6.5.6, 5.6.1.1, 5.6.1.10, 5.6.1.5, 5.6.2.2, 5.6.2.3, 5.6.2.4, 5.6.2.5, 5.6.2.6, 5.6.2.7, 6.3.2.6, 7.1.2.1, 7.1.2.2, 7.2.2.1, 7.2.2.10, 7.2.2.13, 7.2.2.6, 7.3.2.7, 7.4.2.10, 7.4.2.3, 7.4.2.4, 7.4.2.5, 7.4.2.8, 7.5.2.1, 7.6.2.1, 7.6.2.2, 7.6.2.9), no gene assigned.

EC 7.6.2.9 ABC-type quaternary amine transporter
- H2O + ATP <-> phosphate + ADP in the default. BR22769 (EC 2.4.2.12, 2.4.99.26, 2.7.4.3, 3.1.11.5, 3.1.15.1, 3.1.3.1, 3.1.3.10, 3.1.3.2, 3.1.3.25, 3.1.3.26, 3.1.3.41, 3.1.3.48, 3.1.3.49, 3.1.3.5, 3.1.3.8, 3.1.4.12, 3.1.4.16, 3.1.4.37, 3.4.21.53, 3.4.24.56, 3.4.25.2, 3.6.1.1, 3.6.1.10, 3.6.1.15, 3.6.1.25, 3.6.1.28, 3.6.1.42, 3.6.1.45, 3.6.1.5, 3.6.1.6, 3.6.1.9, 3.6.4.10, 3.6.4.6, 3.6.4.7, 3.6.5.3, 3.6.5.4, 3.6.5.5, 3.6.5.6, 5.6.1.1, 5.6.1.10, 5.6.1.5, 5.6.2.2, 5.6.2.3, 5.6.2.4, 5.6.2.5, 5.6.2.6, 5.6.2.7, 6.3.2.6, 7.1.2.1, 7.1.2.2, 7.2.2.1, 7.2.2.10, 7.2.2.13, 7.2.2.6, 7.3.2.7, 7.4.2.10, 7.4.2.3, 7.4.2.4, 7.4.2.5, 7.4.2.8, 7.5.2.1, 7.6.2.1, 7.6.2.2, 7.6.2.9), no gene assigned.

EC 2.4.2.57 AMP phosphorylase
- phosphate + AMP <-> adenine + alpha-D-ribose 1,5-bisphosphate in the default. BR50875 (EC 2.4.2.57), no gene assigned.

EC 1.21.4.2 glycine reductase
- H2O + NH3 + acetyl phosphate + thioredoxin disulfide <-> phosphate + glycine + thioredoxin in the default. BR47373 (EC 1.21.4.2), no gene assigned.

EC 6.3.3.1 phosphoribosylformylglycinamidine cyclo-ligase
- ATP + 2-(formamido)-N1-(5-phosphoribosyl)acetamidine <-> phosphate + ADP + 5-amino-1-(5-phospho-D-ribosyl)imidazole in the default. BR126 (EC 6.3.3.1), no gene assigned.

EC 1.17.3.2 xanthine oxidase
- H2O + NAD+ + hypoxanthine <-> NADH + xanthine + H+ in the default. BS359314 (EC 1.17.1.4, 1.17.3.2), no gene assigned.
- H2O + NAD+ + xanthine <-> NADH + Urate + H+ in the default. BR48027 (EC 1.17.1.4, 1.17.3.2), no gene assigned.

EC 2.7.11.31 [hydroxymethylglutaryl-CoA reductase (NADPH)] kinase
- H2O + AMP <-> IMP + NH3 in the default. BR22743 (EC 2.7.11.31, 3.5.4.17, 3.5.4.18, 3.5.4.3, 3.5.4.4, 3.5.4.6, 3.5.4.7), no gene assigned.

EC 3.5.4.6 AMP deaminase
- H2O + AMP <-> IMP + NH3 in the default. BR22743 (EC 2.7.11.31, 3.5.4.17, 3.5.4.18, 3.5.4.3, 3.5.4.4, 3.5.4.6, 3.5.4.7), no gene assigned.
- H2O + adenosine <-> NH3 + Inosine in the default. BR22741 (EC 3.5.4.15, 3.5.4.17, 3.5.4.18, 3.5.4.3, 3.5.4.31, 3.5.4.4, 3.5.4.6, 3.5.4.7), no gene assigned.

EC 3.5.4.7 ADP deaminase
- H2O + AMP <-> IMP + NH3 in the default. BR22743 (EC 2.7.11.31, 3.5.4.17, 3.5.4.18, 3.5.4.3, 3.5.4.4, 3.5.4.6, 3.5.4.7), no gene assigned.
- H2O + adenosine <-> NH3 + Inosine in the default. BR22741 (EC 3.5.4.15, 3.5.4.17, 3.5.4.18, 3.5.4.3, 3.5.4.31, 3.5.4.4, 3.5.4.6, 3.5.4.7), no gene assigned.

EC 6.3.1.21 phosphoribosylglycinamide formyltransferase 2
- beta-glycinamide ribonucleotide + ATP + formate <-> phosphate + ADP + formylglycinamide ribonucleotide in the default. BR53149 (EC 6.3.1.21), no gene assigned.

EC 2.7.4.11 (deoxy)adenylate kinase
- dAMP + ATP <-> ADP + dADP in the default. BR48070 (EC 2.7.4.11, 2.7.4.13, 2.7.4.14, 2.7.4.3, 2.7.4.4, 2.7.4.9), no gene assigned.
- AMP + ATP <-> 2 ADP in the default. BR47850 (EC 1.13.12.7, 2.7.1.20, 2.7.4.10, 2.7.4.11, 2.7.4.14, 2.7.4.3, 2.7.4.31, 2.7.4.8, 2.7.4.9), no gene assigned.

EC 2.7.4.13 (deoxy)nucleoside-phosphate kinase
- dAMP + ATP <-> ADP + dADP in the default. BR48070 (EC 2.7.4.11, 2.7.4.13, 2.7.4.14, 2.7.4.3, 2.7.4.4, 2.7.4.9), no gene assigned.
- ATP + dGMP <-> dGDP + ADP in the default. BR47842 (EC 2.7.4.12, 2.7.4.13, 2.7.4.25, 2.7.4.8, 2.7.4.9), no gene assigned.

EC 2.7.4.14 UMP/CMP kinase
- dAMP + ATP <-> ADP + dADP in the default. BR48070 (EC 2.7.4.11, 2.7.4.13, 2.7.4.14, 2.7.4.3, 2.7.4.4, 2.7.4.9), no gene assigned.
- AMP + ATP <-> 2 ADP in the default. BR47850 (EC 1.13.12.7, 2.7.1.20, 2.7.4.10, 2.7.4.11, 2.7.4.14, 2.7.4.3, 2.7.4.31, 2.7.4.8, 2.7.4.9), no gene assigned.

EC 2.7.4.4 nucleoside-phosphate kinase
- dAMP + ATP <-> ADP + dADP in the default. BR48070 (EC 2.7.4.11, 2.7.4.13, 2.7.4.14, 2.7.4.3, 2.7.4.4, 2.7.4.9), no gene assigned.
- GMP + ATP <-> GDP + ADP in the default. BR47853 (EC 2.7.4.4, 2.7.4.8, 2.7.4.9), no gene assigned.

EC 2.4.2.3 uridine phosphorylase
- phosphate + Inosine <-> alpha-D-ribose 1-phosphate + hypoxanthine in the default. BS323149 (EC 2.4.2.1, 2.4.2.28, 2.4.2.3, 2.4.2.44), no gene assigned.
- phosphate + guanosine <-> guanine + alpha-D-ribose 1-phosphate in the default. BR44271 (EC 2.4.2.1, 2.4.2.15, 2.4.2.28, 2.4.2.3), no gene assigned.

EC 2.4.2.44 S-methyl-5'-thioinosine phosphorylase
- phosphate + Inosine <-> alpha-D-ribose 1-phosphate + hypoxanthine in the default. BS323149 (EC 2.4.2.1, 2.4.2.28, 2.4.2.3, 2.4.2.44), no gene assigned.
- phosphate + adenosine <-> adenine + alpha-D-ribose 1-phosphate in the default. BS323170 (EC 2.4.2.1, 2.4.2.28, 2.4.2.44), no gene assigned.

EC 2.4.2.15 guanosine phosphorylase
- phosphate + guanosine <-> guanine + alpha-D-ribose 1-phosphate in the default. BR44271 (EC 2.4.2.1, 2.4.2.15, 2.4.2.28, 2.4.2.3), no gene assigned.
- 2'-deoxyguanosine + phosphate <-> guanine + 2-deoxy-D-ribose 1-phosphate in the default. BS323208 (EC 2.4.2.15), no gene assigned.

EC 2.1.2.1 glycine hydroxymethyltransferase
- H2O + 5,10-methylenetetrahydrofolate + glycine <-> L-serine + tetrahydrofolate in the default. BR40573 (EC 2.1.2.1), no gene assigned.

EC 4.1.1.39 ribulose-bisphosphate carboxylase
- 2 3-phospho-D-glycerate + 2 H+ <-> D-ribulose 1,5-bisphosphate + H2O + CO2 in the default. BR297 (EC 4.1.1.39), no gene assigned.

EC 3.2.2.16 methylthioadenosine nucleosidase
- H2O + adenosine <-> adenine + D-ribose in the default. BR16044 (EC 3.2.2.1, 3.2.2.16, 3.2.2.2, 3.2.2.22, 3.2.2.3, 3.2.2.30, 3.2.2.7, 3.2.2.8, 3.2.2.9), no gene assigned.

EC 3.2.2.22 rRNA N-glycosylase
- H2O + adenosine <-> adenine + D-ribose in the default. BR16044 (EC 3.2.2.1, 3.2.2.16, 3.2.2.2, 3.2.2.22, 3.2.2.3, 3.2.2.30, 3.2.2.7, 3.2.2.8, 3.2.2.9), no gene assigned.

EC 3.2.2.30 aminodeoxyfutalosine nucleosidase
- H2O + adenosine <-> adenine + D-ribose in the default. BR16044 (EC 3.2.2.1, 3.2.2.16, 3.2.2.2, 3.2.2.22, 3.2.2.3, 3.2.2.30, 3.2.2.7, 3.2.2.8, 3.2.2.9), no gene assigned.

EC 3.2.2.9 adenosylhomocysteine nucleosidase
- H2O + adenosine <-> adenine + D-ribose in the default. BR16044 (EC 3.2.2.1, 3.2.2.16, 3.2.2.2, 3.2.2.22, 3.2.2.3, 3.2.2.30, 3.2.2.7, 3.2.2.8, 3.2.2.9), no gene assigned.

EC 3.1.4.1 phosphodiesterase I
- H2O + cGMP <-> GMP in the default. BR15958 (EC 3.1.4.1, 3.1.4.16, 3.1.4.17, 3.1.4.35, 3.1.4.53), no gene assigned.

EC 3.1.4.17 3',5'-cyclic-nucleotide phosphodiesterase
- H2O + cGMP <-> GMP in the default. BR15958 (EC 3.1.4.1, 3.1.4.16, 3.1.4.17, 3.1.4.35, 3.1.4.53), no gene assigned.

EC 3.1.4.35 3',5'-cyclic-GMP phosphodiesterase
- H2O + cGMP <-> GMP in the default. BR15958 (EC 3.1.4.1, 3.1.4.16, 3.1.4.17, 3.1.4.35, 3.1.4.53), no gene assigned.

EC 3.1.4.53 3',5'-cyclic-AMP phosphodiesterase
- H2O + cGMP <-> GMP in the default. BR15958 (EC 3.1.4.1, 3.1.4.16, 3.1.4.17, 3.1.4.35, 3.1.4.53), no gene assigned.

EC 5.4.2.7 phosphopentomutase
- alpha-D-ribose 1-phosphate <-> D-ribose 5-phosphate in the default. BR23 (EC 5.4.2.7), no gene assigned.
- 2-deoxy-D-ribose 1-phosphate <-> 2-deoxy-D-ribose 5-phosphate in the default. BS1184 (EC 5.4.2.2, 5.4.2.7, 5.4.2.8), no gene assigned.

EC 2.4.2.14 amidophosphoribosyltransferase
- L-glutamate + 5-phosphoribosylamine + diphosphate <-> 5-phospho-alpha-D-ribose 1-diphosphate + H2O + L-glutamine in the default. BR44270 (EC 2.4.2.14), no gene assigned.

EC 6.3.4.23 formate-phosphoribosylaminoimidazolecarboxamide ligase
- 5-aminoimidazole-4-carboxamide ribonucleotide + ATP + formate <-> phosphate + ADP + 5-Formamido-1-(5-phosphoribosyl)imidazole-4-carboxamide in the default. BR50732 (EC 6.3.4.23), no gene assigned.

EC 1.13.12.7 firefly luciferase
- AMP + ATP <-> 2 ADP in the default. BR47850 (EC 1.13.12.7, 2.7.1.20, 2.7.4.10, 2.7.4.11, 2.7.4.14, 2.7.4.3, 2.7.4.31, 2.7.4.8, 2.7.4.9), no gene assigned.

EC 2.7.4.10 nucleoside-triphosphate-adenylate kinase
- AMP + ATP <-> 2 ADP in the default. BR47850 (EC 1.13.12.7, 2.7.1.20, 2.7.4.10, 2.7.4.11, 2.7.4.14, 2.7.4.3, 2.7.4.31, 2.7.4.8, 2.7.4.9), no gene assigned.

EC 2.7.4.31 [5-(aminomethyl)furan-3-yl]methyl phosphate kinase
- AMP + ATP <-> 2 ADP in the default. BR47850 (EC 1.13.12.7, 2.7.1.20, 2.7.4.10, 2.7.4.11, 2.7.4.14, 2.7.4.3, 2.7.4.31, 2.7.4.8, 2.7.4.9), no gene assigned.

EC 6.3.4.13 phosphoribosylamine-glycine ligase
- 5-phosphoribosylamine + glycine + ATP <-> phosphate + beta-glycinamide ribonucleotide + ADP in the default. BR134 (EC 6.3.4.13), no gene assigned.

EC 5.4.99.18 5-(carboxyamino)imidazole ribonucleotide mutase
- 5-carboxyamino-1-(5-phospho-D-ribosyl)imidazole <-> 5-amino-1-(5-phospho-D-ribosyl)imidazole-4-carboxylate in the default. BR48707 (EC 5.4.99.18), no gene assigned.

EC 3.1.3.6 3'-nucleotidase
- H2O + GMP <-> phosphate + guanosine in the default. BS401104 (EC 3.1.3.1, 3.1.3.104, 3.1.3.2, 3.1.3.25, 3.1.3.5, 3.1.3.6, 3.1.3.89, 3.6.1.11), no gene assigned.
- H2O + AMP <-> phosphate + adenosine in the default. BS399878 (EC 3.1.3.1, 3.1.3.10, 3.1.3.102, 3.1.3.104, 3.1.3.2, 3.1.3.26, 3.1.3.5, 3.1.3.6, 3.1.3.8, 3.1.3.89, 3.1.3.99, 3.6.1.11, 3.6.1.22, 3.6.1.45, 3.6.1.5, 3.6.1.9, 5.6.1.7), no gene assigned.

EC 3.1.3.89 5'-deoxynucleotidase
- H2O + GMP <-> phosphate + guanosine in the default. BS401104 (EC 3.1.3.1, 3.1.3.104, 3.1.3.2, 3.1.3.25, 3.1.3.5, 3.1.3.6, 3.1.3.89, 3.6.1.11), no gene assigned.
- H2O + AMP <-> phosphate + adenosine in the default. BS399878 (EC 3.1.3.1, 3.1.3.10, 3.1.3.102, 3.1.3.104, 3.1.3.2, 3.1.3.26, 3.1.3.5, 3.1.3.6, 3.1.3.8, 3.1.3.89, 3.1.3.99, 3.6.1.11, 3.6.1.22, 3.6.1.45, 3.6.1.5, 3.6.1.9, 5.6.1.7), no gene assigned.

EC 3.6.1.11 exopolyphosphatase
- H2O + GMP <-> phosphate + guanosine in the default. BS401104 (EC 3.1.3.1, 3.1.3.104, 3.1.3.2, 3.1.3.25, 3.1.3.5, 3.1.3.6, 3.1.3.89, 3.6.1.11), no gene assigned.
- H2O + AMP <-> phosphate + adenosine in the default. BS399878 (EC 3.1.3.1, 3.1.3.10, 3.1.3.102, 3.1.3.104, 3.1.3.2, 3.1.3.26, 3.1.3.5, 3.1.3.6, 3.1.3.8, 3.1.3.89, 3.1.3.99, 3.6.1.11, 3.6.1.22, 3.6.1.45, 3.6.1.5, 3.6.1.9, 5.6.1.7), no gene assigned.

EC 3.6.1.23 dUTP diphosphatase
- dGTP + H2O <-> diphosphate + dGMP in the default. BS141253 (EC 3.6.1.23, 3.6.1.55, 3.6.1.56, 3.6.1.65, 3.6.1.66, 3.6.1.9), no gene assigned.

EC 3.6.1.55 8-oxo-dGTP diphosphatase
- dGTP + H2O <-> diphosphate + dGMP in the default. BS141253 (EC 3.6.1.23, 3.6.1.55, 3.6.1.56, 3.6.1.65, 3.6.1.66, 3.6.1.9), no gene assigned.

EC 3.6.1.56 2-hydroxy-dATP diphosphatase
- dGTP + H2O <-> diphosphate + dGMP in the default. BS141253 (EC 3.6.1.23, 3.6.1.55, 3.6.1.56, 3.6.1.65, 3.6.1.66, 3.6.1.9), no gene assigned.

EC 3.6.1.65 (d)CTP diphosphatase
- dGTP + H2O <-> diphosphate + dGMP in the default. BS141253 (EC 3.6.1.23, 3.6.1.55, 3.6.1.56, 3.6.1.65, 3.6.1.66, 3.6.1.9), no gene assigned.

EC 3.6.1.66 XTP/dITP diphosphatase
- dGTP + H2O <-> diphosphate + dGMP in the default. BS141253 (EC 3.6.1.23, 3.6.1.55, 3.6.1.56, 3.6.1.65, 3.6.1.66, 3.6.1.9), no gene assigned.

EC 3.5.4.32 8-oxoguanine deaminase
- H2O + guanine <-> xanthine + NH3 in the default. BR22740 (EC 3.5.4.3, 3.5.4.32, 3.5.4.4), no gene assigned.

EC 3.5.4.15 guanosine deaminase
- H2O + guanosine <-> Xanthosine + NH3 in the default. BR22736 (EC 3.5.4.15, 3.5.4.3, 3.5.4.4), no gene assigned.
- H2O + adenosine <-> NH3 + Inosine in the default. BR22741 (EC 3.5.4.15, 3.5.4.17, 3.5.4.18, 3.5.4.3, 3.5.4.31, 3.5.4.4, 3.5.4.6, 3.5.4.7), no gene assigned.

EC 4.6.1.1 adenylate cyclase
- GTP <-> cGMP + diphosphate in the default. BR3451 (EC 4.6.1.1, 4.6.1.2), no gene assigned.

EC 4.6.1.2 guanylate cyclase
- GTP <-> cGMP + diphosphate in the default. BR3451 (EC 4.6.1.1, 4.6.1.2), no gene assigned.

EC 6.3.4.4 adenylosuccinate synthase
- L-aspartate + IMP + GTP <-> GDP + phosphate + adenylosuccinate in the default. BR141 (EC 6.3.4.4), no gene assigned.

EC 1.14.13.179 methylxanthine N3-demethylase
- O2 + NADPH + Theobromine + H+ <-> H2O + formaldehyde + NADP+ + 7-methylxanthine in the default. BR50580 (EC 1.14.13.179), no gene assigned.

EC 2.3.1.19 phosphate butyryltransferase
- phosphate + acetyl-CoA <-> acetyl phosphate + CoA in the default. BR44082 (EC 2.3.1.19, 2.3.1.222, 2.3.1.8), no gene assigned.

EC 2.3.1.222 phosphate propanoyltransferase
- phosphate + acetyl-CoA <-> acetyl phosphate + CoA in the default. BR44082 (EC 2.3.1.19, 2.3.1.222, 2.3.1.8), no gene assigned.

EC 2.3.1.8 phosphate acetyltransferase
- phosphate + acetyl-CoA <-> acetyl phosphate + CoA in the default. BR44082 (EC 2.3.1.19, 2.3.1.222, 2.3.1.8), no gene assigned.

EC 1.5.1.15 methylenetetrahydrofolate dehydrogenase (NAD+)
- NADP+ + 5,10-methylenetetrahydrofolate <-> 5,10-methenyltetrahydrofolate + NADPH + H+ in the default. BR36902 (EC 1.5.1.15, 1.5.1.5, 3.5.4.9), no gene assigned.

EC 1.5.1.5 methylenetetrahydrofolate dehydrogenase (NADP+)
- NADP+ + 5,10-methylenetetrahydrofolate <-> 5,10-methenyltetrahydrofolate + NADPH + H+ in the default. BR36902 (EC 1.5.1.15, 1.5.1.5, 3.5.4.9), no gene assigned.

EC 3.5.4.9 methenyltetrahydrofolate cyclohydrolase
- NADP+ + 5,10-methylenetetrahydrofolate <-> 5,10-methenyltetrahydrofolate + NADPH + H+ in the default. BR36902 (EC 1.5.1.15, 1.5.1.5, 3.5.4.9), no gene assigned.

EC 2.7.4.12 T2-induced deoxynucleotide kinase
- ATP + dGMP <-> dGDP + ADP in the default. BR47842 (EC 2.7.4.12, 2.7.4.13, 2.7.4.25, 2.7.4.8, 2.7.4.9), no gene assigned.

EC 2.7.4.25 (d)CMP kinase
- ATP + dGMP <-> dGDP + ADP in the default. BR47842 (EC 2.7.4.12, 2.7.4.13, 2.7.4.25, 2.7.4.8, 2.7.4.9), no gene assigned.

EC 2.7.4.B1 yeast UMP kinase
- ATP + dGMP <-> dGDP + ADP in the default. BR47842 (EC 2.7.4.12, 2.7.4.13, 2.7.4.25, 2.7.4.8, 2.7.4.9), no gene assigned.
- GMP + ATP <-> GDP + ADP in the default. BR47853 (EC 2.7.4.4, 2.7.4.8, 2.7.4.9), no gene assigned.

EC 3.6.1.41 bis(5'-nucleosyl)-tetraphosphatase (symmetrical)
- H2O + P1,P4-bis(5'-adenosyl) tetraphosphate <-> 2 ADP in the default. BR26123 (EC 3.6.1.41), no gene assigned.

EC 3.6.1.13 ADP-ribose diphosphatase
- H2O + ADP-ribose <-> AMP + D-ribose 5-phosphate in the default. BR22753 (EC 3.6.1.13, 3.6.1.53), no gene assigned.

EC 3.6.1.53 Mn2+-dependent ADP-ribose/CDP-alcohol diphosphatase
- H2O + ADP-ribose <-> AMP + D-ribose 5-phosphate in the default. BR22753 (EC 3.6.1.13, 3.6.1.53), no gene assigned.

EC 3.5.4.10 IMP cyclohydrolase
- IMP + H2O <-> 5-Formamido-1-(5-phosphoribosyl)imidazole-4-carboxamide in the default. BR19263 (EC 3.5.4.10), no gene assigned.

EC 3.5.4.31 S-methyl-5'-thioadenosine deaminase
- H2O + adenosine <-> NH3 + Inosine in the default. BR22741 (EC 3.5.4.15, 3.5.4.17, 3.5.4.18, 3.5.4.3, 3.5.4.31, 3.5.4.4, 3.5.4.6, 3.5.4.7), no gene assigned.

EC 3.1.5.1 dGTPase
- dGTP + H2O <-> 2'-deoxyguanosine + tripolyphosphate in the default. BR15965 (EC 3.1.5.1), no gene assigned.

EC 3.1.5.B1 dNTPase
- dGTP + H2O <-> 2'-deoxyguanosine + tripolyphosphate in the default. BR15965 (EC 3.1.5.1), no gene assigned.

EC 2.1.2.4 glycine formimidoyltransferase
- 5-formimidoyltetrahydrofolate + glycine <-> tetrahydrofolate + Formiminoglycine in the default. BR43943 (EC 2.1.2.4), no gene assigned.

EC 4.3.1.4 formimidoyltetrahydrofolate cyclodeaminase
- 5-formimidoyltetrahydrofolate <-> 5,10-methenyltetrahydrofolate + NH3 in the default. BR3426 (EC 4.3.1.4), no gene assigned.

EC 3.2.2.4 AMP nucleosidase
- H2O + AMP <-> adenine + D-ribose 5-phosphate in the default. BR19230 (EC 3.2.2.1, 3.2.2.4), no gene assigned.

EC 4.1.2.4 deoxyribose-phosphate aldolase
- 2-deoxy-D-ribose 5-phosphate <-> D-glyceraldehyde 3-phosphate + acetaldehyde in the default. BR371 (EC 4.1.2.4), no gene assigned.

EC 2.1.2.2 phosphoribosylglycinamide formyltransferase 1
- ATP + acetate <-> ADP + acetyl phosphate in the default. BR47820 (EC 2.1.2.2, 2.7.2.1, 2.7.2.15, 2.7.2.18, 2.7.2.6, 2.7.2.7), no gene assigned.
- 10-formyltetrahydrofolate + beta-glycinamide ribonucleotide <-> tetrahydrofolate + formylglycinamide ribonucleotide in the default. BR43941 (EC 2.1.2.2), no gene assigned.

EC 2.7.2.1 acetate kinase
- ATP + acetate <-> ADP + acetyl phosphate in the default. BR47820 (EC 2.1.2.2, 2.7.2.1, 2.7.2.15, 2.7.2.18, 2.7.2.6, 2.7.2.7), no gene assigned.

EC 2.7.2.15 propionate kinase
- ATP + acetate <-> ADP + acetyl phosphate in the default. BR47820 (EC 2.1.2.2, 2.7.2.1, 2.7.2.15, 2.7.2.18, 2.7.2.6, 2.7.2.7), no gene assigned.

EC 2.7.2.18 fatty acid kinase
- ATP + acetate <-> ADP + acetyl phosphate in the default. BR47820 (EC 2.1.2.2, 2.7.2.1, 2.7.2.15, 2.7.2.18, 2.7.2.6, 2.7.2.7), no gene assigned.

EC 2.7.2.6 formate kinase
- ATP + acetate <-> ADP + acetyl phosphate in the default. BR47820 (EC 2.1.2.2, 2.7.2.1, 2.7.2.15, 2.7.2.18, 2.7.2.6, 2.7.2.7), no gene assigned.

EC 2.7.2.7 butyrate kinase
- ATP + acetate <-> ADP + acetyl phosphate in the default. BR47820 (EC 2.1.2.2, 2.7.2.1, 2.7.2.15, 2.7.2.18, 2.7.2.6, 2.7.2.7), no gene assigned.

EC 1.2.7.1 pyruvate synthase (ferredoxin)
- oxidized ferredoxin + pyruvate + CoA <-> acetyl-CoA + reduced ferredoxin + CO2 + 2 H+ in the default. BR29433 (EC 1.2.7.1, 1.2.7.11, 1.2.7.7), no gene assigned.

EC 1.2.7.11 2-oxoacid oxidoreductase (ferredoxin)
- oxidized ferredoxin + pyruvate + CoA <-> acetyl-CoA + reduced ferredoxin + CO2 + 2 H+ in the default. BR29433 (EC 1.2.7.1, 1.2.7.11, 1.2.7.7), no gene assigned.

EC 1.2.7.7 3-methyl-2-oxobutanoate dehydrogenase (ferredoxin)
- oxidized ferredoxin + pyruvate + CoA <-> acetyl-CoA + reduced ferredoxin + CO2 + 2 H+ in the default. BR29433 (EC 1.2.7.1, 1.2.7.11, 1.2.7.7), no gene assigned.

EC 3.5.1.- Hydrolases acting on carbon-nitrogen bonds, other than peptide bonds in linear amides
- 5-ureido-4-imidazole carboxylate <-> 5-amino-4-imidazole carboxylate + CO2 + NH3 in the default. NODE_4445 (EC 3.5.1.-), no gene assigned.

EC 1.7.1.7 GMP reductase
- IMP + NADPH <-> GMP + NADP+ + NH3 in the default. NODE_7841 (EC 1.7.1.7), no gene assigned.

EC 3.5.2.- Hydrolases acting on carbon-nitrogen bonds, other than peptide bonds in cyclic amides
- imidazolinone <-> Formiminoglycine in the default. NODE_8924 (EC 3.5.2.-), no gene assigned.

EC 3.1.3.102 FMN hydrolase
- H2O + AMP <-> phosphate + adenosine in the default. BS399878 (EC 3.1.3.1, 3.1.3.10, 3.1.3.102, 3.1.3.104, 3.1.3.2, 3.1.3.26, 3.1.3.5, 3.1.3.6, 3.1.3.8, 3.1.3.89, 3.1.3.99, 3.6.1.11, 3.6.1.22, 3.6.1.45, 3.6.1.5, 3.6.1.9, 5.6.1.7), no gene assigned.

EC 3.1.3.99 IMP-specific 5'-nucleotidase
- H2O + AMP <-> phosphate + adenosine in the default. BS399878 (EC 3.1.3.1, 3.1.3.10, 3.1.3.102, 3.1.3.104, 3.1.3.2, 3.1.3.26, 3.1.3.5, 3.1.3.6, 3.1.3.8, 3.1.3.89, 3.1.3.99, 3.6.1.11, 3.6.1.22, 3.6.1.45, 3.6.1.5, 3.6.1.9, 5.6.1.7), no gene assigned.

EC 3.6.1.22 NAD+ diphosphatase
- H2O + AMP <-> phosphate + adenosine in the default. BS399878 (EC 3.1.3.1, 3.1.3.10, 3.1.3.102, 3.1.3.104, 3.1.3.2, 3.1.3.26, 3.1.3.5, 3.1.3.6, 3.1.3.8, 3.1.3.89, 3.1.3.99, 3.6.1.11, 3.6.1.22, 3.6.1.45, 3.6.1.5, 3.6.1.9, 5.6.1.7), no gene assigned.

EC 5.6.1.7 chaperonin ATPase
- H2O + AMP <-> phosphate + adenosine in the default. BS399878 (EC 3.1.3.1, 3.1.3.10, 3.1.3.102, 3.1.3.104, 3.1.3.2, 3.1.3.26, 3.1.3.5, 3.1.3.6, 3.1.3.8, 3.1.3.89, 3.1.3.99, 3.6.1.11, 3.6.1.22, 3.6.1.45, 3.6.1.5, 3.6.1.9, 5.6.1.7), no gene assigned.

EC 6.3.5.2 GMP synthase (glutamine-hydrolysing)
- H2O + XMP + ATP + L-glutamine <-> L-glutamate + GMP + AMP + diphosphate in the default. BR149 (EC 6.3.5.2), no gene assigned.

EC 6.3.5.3 phosphoribosylformylglycinamidine synthase
- H2O + ATP + formylglycinamide ribonucleotide + L-glutamine <-> L-glutamate + phosphate + ADP + 2-(formamido)-N1-(5-phosphoribosyl)acetamidine in the default. BR150 (EC 6.3.5.3), no gene assigned.

EC 4.1.1.21 phosphoribosylaminoimidazole carboxylase
- 5-amino-1-(5-phospho-D-ribosyl)imidazole-4-carboxylate <-> 5-amino-1-(5-phospho-D-ribosyl)imidazole + CO2 in the default. BR282 (EC 4.1.1.21), no gene assigned.

EC 4.3.2.2 adenylosuccinate lyase
- (S)-2-[5-amino-1-(5-phospho-D-ribosyl)imidazole-4-carboxamido]succinate <-> 5-aminoimidazole-4-carboxamide ribonucleotide + fumarate in the default. BR12741 (EC 4.3.2.2), no gene assigned.
- adenylosuccinate <-> fumarate + AMP in the default. BR3432 (EC 4.3.2.2), no gene assigned.

EC 2.1.2.3 phosphoribosylaminoimidazolecarboxamide formyltransferase
- 10-formyltetrahydrofolate + 5-aminoimidazole-4-carboxamide ribonucleotide <-> tetrahydrofolate + 5-Formamido-1-(5-phosphoribosyl)imidazole-4-carboxamide in the default. BR43942 (EC 2.1.2.3), no gene assigned.

EC 3.5.4.8 aminoimidazolase
- H2O + 4-aminoimidazole <-> NH3 + imidazolinone in the default. BR22745 (EC 3.5.4.8), no gene assigned.

EC 2.7.1.77 nucleoside phosphotransferase
- ATP + Inosine <-> IMP + ADP in the default. BR47800 (EC 2.7.1.145, 2.7.1.20, 2.7.1.73, 2.7.1.76, 2.7.1.77), no gene assigned.

EC 5.4.2.2 phosphoglucomutase (alpha-D-glucose-1,6-bisphosphate-dependent)
- 2-deoxy-D-ribose 1-phosphate <-> 2-deoxy-D-ribose 5-phosphate in the default. BS1184 (EC 5.4.2.2, 5.4.2.7, 5.4.2.8), no gene assigned.

EC 5.4.2.8 phosphomannomutase
- 2-deoxy-D-ribose 1-phosphate <-> 2-deoxy-D-ribose 5-phosphate in the default. BS1184 (EC 5.4.2.2, 5.4.2.7, 5.4.2.8), no gene assigned.

EC 6.3.4.18 5-(carboxyamino)imidazole ribonucleotide synthase
- HCO3- + ATP + 5-amino-1-(5-phospho-D-ribosyl)imidazole + H+ <-> phosphate + 5-carboxyamino-1-(5-phospho-D-ribosyl)imidazole + ADP in the default. BR48708 (EC 6.3.4.18), no gene assigned.

EC 3.5.4.2 adenine deaminase
- H2O + adenine -> NH3 + hypoxanthine in the default. BR19264 (EC 3.5.4.2, 3.5.4.4), no gene assigned.

EC 1.1.98.6 ribonucleoside-triphosphate reductase (formate)
- ATP + formate <-> H2O + dATP + CO2 in the default. BS439175 (EC 1.1.98.6), no gene assigned.

EC 1.1.1.205 IMP dehydrogenase
- IMP + H2O + NAD+ <-> NADH + XMP + H+ in the default. BR33666 (EC 1.1.1.205), no gene assigned.

EC 4.1.99.1 tryptophanase
- L-serine <-> pyruvate + NH3 in the default. BR22832 (EC 4.1.99.1, 4.1.99.2, 4.2.1.20, 4.2.1.22, 4.2.3.1, 4.3.1.15, 4.3.1.17, 4.3.1.18, 4.3.1.19, 4.3.1.9, 5.1.1.10, 5.1.1.18), no gene assigned.

EC 4.1.99.2 tyrosine phenol-lyase
- L-serine <-> pyruvate + NH3 in the default. BR22832 (EC 4.1.99.1, 4.1.99.2, 4.2.1.20, 4.2.1.22, 4.2.3.1, 4.3.1.15, 4.3.1.17, 4.3.1.18, 4.3.1.19, 4.3.1.9, 5.1.1.10, 5.1.1.18), no gene assigned.

EC 4.2.1.20 tryptophan synthase
- L-serine <-> pyruvate + NH3 in the default. BR22832 (EC 4.1.99.1, 4.1.99.2, 4.2.1.20, 4.2.1.22, 4.2.3.1, 4.3.1.15, 4.3.1.17, 4.3.1.18, 4.3.1.19, 4.3.1.9, 5.1.1.10, 5.1.1.18), no gene assigned.

EC 4.2.1.22 cystathionine beta-synthase
- L-serine <-> pyruvate + NH3 in the default. BR22832 (EC 4.1.99.1, 4.1.99.2, 4.2.1.20, 4.2.1.22, 4.2.3.1, 4.3.1.15, 4.3.1.17, 4.3.1.18, 4.3.1.19, 4.3.1.9, 5.1.1.10, 5.1.1.18), no gene assigned.

EC 4.2.3.1 threonine synthase
- L-serine <-> pyruvate + NH3 in the default. BR22832 (EC 4.1.99.1, 4.1.99.2, 4.2.1.20, 4.2.1.22, 4.2.3.1, 4.3.1.15, 4.3.1.17, 4.3.1.18, 4.3.1.19, 4.3.1.9, 5.1.1.10, 5.1.1.18), no gene assigned.

EC 4.3.1.15 diaminopropionate ammonia-lyase
- L-serine <-> pyruvate + NH3 in the default. BR22832 (EC 4.1.99.1, 4.1.99.2, 4.2.1.20, 4.2.1.22, 4.2.3.1, 4.3.1.15, 4.3.1.17, 4.3.1.18, 4.3.1.19, 4.3.1.9, 5.1.1.10, 5.1.1.18), no gene assigned.

EC 4.3.1.17 L-serine ammonia-lyase
- L-serine <-> pyruvate + NH3 in the default. BR22832 (EC 4.1.99.1, 4.1.99.2, 4.2.1.20, 4.2.1.22, 4.2.3.1, 4.3.1.15, 4.3.1.17, 4.3.1.18, 4.3.1.19, 4.3.1.9, 5.1.1.10, 5.1.1.18), no gene assigned.

EC 4.3.1.18 D-Serine ammonia-lyase
- L-serine <-> pyruvate + NH3 in the default. BR22832 (EC 4.1.99.1, 4.1.99.2, 4.2.1.20, 4.2.1.22, 4.2.3.1, 4.3.1.15, 4.3.1.17, 4.3.1.18, 4.3.1.19, 4.3.1.9, 5.1.1.10, 5.1.1.18), no gene assigned.

EC 4.3.1.19 threonine ammonia-lyase
- L-serine <-> pyruvate + NH3 in the default. BR22832 (EC 4.1.99.1, 4.1.99.2, 4.2.1.20, 4.2.1.22, 4.2.3.1, 4.3.1.15, 4.3.1.17, 4.3.1.18, 4.3.1.19, 4.3.1.9, 5.1.1.10, 5.1.1.18), no gene assigned.

EC 4.3.1.9 glucosaminate ammonia-lyase
- L-serine <-> pyruvate + NH3 in the default. BR22832 (EC 4.1.99.1, 4.1.99.2, 4.2.1.20, 4.2.1.22, 4.2.3.1, 4.3.1.15, 4.3.1.17, 4.3.1.18, 4.3.1.19, 4.3.1.9, 5.1.1.10, 5.1.1.18), no gene assigned.